One subsystem of Reduced_model_CF_ZeLa_P6_Bio148 (LewisLabUCSD/iCHO3K), a genome-scale metabolic model of an organism or community that the file does not name: 8 reactions and 13 genes.

- nicotinamide adenine dinucleotide + 3-hydroxypropanoate → proton + nicotinamide adenine dinucleotide - reduced + malonate semialdehyde in the mitochondrion. 3-hydroxypropionate dehydrogenase (EC 1.1.1.59), no gene assigned.
- coenzyme a + nicotinamide adenine dinucleotide + malonate semialdehyde → acetyl-coa + nicotinamide adenine dinucleotide - reduced + co2 in the mitochondrion. methylmalonate-semialdehyde dehydrogenase (malonic semialdehyde), mitochondrial (EC 1.2.1, 1.2.1.18, 1.2.1.27), encoded by Aldh6a1.
- nicotinamide adenine dinucleotide + 2 hydroxybutyrate c4h7o3 ⇌ proton + nicotinamide adenine dinucleotide - reduced + 2-oxobutanoate in the cytosol. 2-Hydroxybutyrate:NAD+ oxidoreductase (EC 1.1.1.27), encoded by Ldha or Ldhb or Uevld or Ldhd or LOC100770821 or LOC100751672.
- atp c10h12n5o13p3 + coenzyme a + acetoacetate → amp c10h12n5o7p + diphosphate + acetoacetyl-coa in the cytosol. Acetoacetyl-CoA:acetate CoA-transferase (EC 6.2.1.16), encoded by Aacs.
- atp c10h12n5o13p3 + coenzyme a + propionate (n-c3:0) → phosphate + adp c10h12n5o10p2 + propanoyl-coa in the cytosol. acetate-CoA ligase (ADP-forming) (EC 6.2.1.13), encoded by Acss2.
- atp c10h12n5o13p3 + coenzyme a + propionate (n-c3:0) → amp c10h12n5o7p + diphosphate + propanoyl-coa in the cytosol. acetyl-CoA synthase (propionate) (EC 6.2.1.17), encoded by Aacs or Acss2.
- proton + acetoacetate → co2 + Acetone in the mitochondrion. Acetoacetate decarboxylation (irreversible), mitochondrial (EC 4.1.1.4), no gene assigned.
- flavin adenine dinucleotide oxidized + propanoyl-coa → flavin adenine dinucleotide reduced + acryloyl-coa(4-) in the mitochondrion. Propanoyl-CoA:FAD 2,3-oxidoreductase, mitochondrial (EC 1.3.8.7), encoded by Acad8 or Acad9 or Acads or Acadsb.

Genes: Ldha, Ldhb, Uevld, Ldhd, LOC100770821, LOC100751672, Aacs, Acss2, Aldh6a1, Acad8, Acad9, Acads, Acadsb

Subsystem: PROPANOATE METABOLISM